Lipoic acid metabolism in Desulfurococcus mucosus (strain ATCC 35584 / DSM 2162 / JCM 9187 / O7/1)
Subsystem of Path2Models BMID000000141869, a genome-scale metabolic model of Desulfurococcus mucosus (strain ATCC 35584 / DSM 2162 / JCM 9187 / O7/1). It holds 2 reactions and 1 gene.
The model assigns no subsystems; reactions are grouped by the KEGG pathway of their KEGG reaction, so a group may be only a fragment of its pathway. Arrows are two-way because the pipeline did not curate directions.

reaction | equation | compartment | EC | gene rule | PMID
MNXR60509_i: R07771 | AMP + a [lipoyl-carrier protein] N6-lipoyl-L-lysine <-> lipoyl-AMP(1-) + apoprotein | intracellular | 2.7.7.63 | DESMU_RS01075 | -
MNXR8719_i: ATP:lipoate adenylyltransferase | H(+) + lipoate + ATP <-> diphosphate(3-) + lipoyl-AMP(1-) | intracellular | 2.7.7.63 | DESMU_RS01075 | -